Cofactor and Prosthetic Group Metabolism in an organism or community that the file does not name
Subsystem of NL_bin_34_pep (JianfengLiu1/Biohydrogen_GEMs_iMeta), a genome-scale metabolic model of an organism or community that the file does not name. It holds 12 reactions and 10 genes.
The model file names no subsystems; reactions are grouped by the subsystem or pathway that their identifiers have in BiGG, VMH, KEGG or MetaCyc, so a group may be only a fragment of its pathway.

reaction | equation | compartment | EC | gene rule | PMID
Dephospho-CoA kinase | ATP + Dephospho-CoA → ADP + CoA + H+ | cytosol | - | - | -
ATP:GTP 3'-diphosphotransferase | ATP + GTP → AMP + Guanosine 3'-diphosphate 5'-triphosphate + H+ | cytosol | 2.7.6.5 | NL_bin_34_GM001816 | -
6-hydroxymethyl-dihydropterin pyrophosphokinase | 6-hydroxymethyl dihydropterin + ATP → 6-hydroxymethyl-dihydropterin pyrophosphate + AMP + H+ | cytosol | - | NL_bin_34_GM000945 | -
Lipoate-ATP adenylate transferase | ATP + H+ + Lipoate → Lipoyl-AMP + Diphosphate | cytosol | - | NL_bin_34_GM000750 | -
Nucleotide phosphatase | Nicotinate D-ribonucleoside + Phosphate ⇌ Nicotinate + Alpha-D-Ribose 1-phosphate + H+ | cytosol | - | - | -
Pantothenate synthase | Beta-Alanine + ATP + (R)-Pantoate → AMP + (R)-Pantothenate + Diphosphate + H+ | cytosol | - | NL_bin_34_GM001760 | -
Riboflavin synthase | 4-(1-D-Ribitylamino)-5-aminouracil + 3,4-dihydroxy-2-butanone 4-phosphate → 6,7-Dimethyl-8-(1-D-ribityl)lumazine + 2 H2O + Phosphate | cytosol | - | NL_bin_34_GM002208 | -
Staphyloferrin A Mediated Iron Acquisition | Fe2+ + Staphyloferrin A ⇌ Iron bound extracellular staphyloferrin A | extracellular space | - | NL_bin_34_GM000861 | -
Staphyloferrin B Mediated Iron Acquisition | Fe2+ + Staphyloferrin B ⇌ Iron bound extracellular staphyloferrin B | extracellular space | - | NL_bin_34_GM000861 | -
Superoxide dismutase | 2 Superoxide anion + 2 H+ → Hydrogen peroxide + O2 | cytosol | - | NL_bin_34_GM001605 | -
Hydrogen peroxide reductase (thioredoxin) | Hydrogen peroxide + Reduced thioredoxin → 2 H2O + Oxidized thioredoxin | cytosol | 1.11.1.15, 1.11.1.16 | NL_bin_34_GM000174 or NL_bin_34_GM000684 or NL_bin_34_GM001467 or (NL_bin_34_GM000174 and NL_bin_34_GM000684) or (NL_bin_34_GM000684 and NL_bin_34_GM001467) | -
Thiazole phosphate synthesis | ATP + L-Cysteine + 1-deoxy-D-xylulose 5-phosphate + L-Tyrosine → 4-Hydroxy-benzyl alcohol + 4-Methyl-5-(2-phosphoethyl)-thiazole + L-Alanine + AMP + CO2 + H2O + Diphosphate | cytosol | - | - | -

Genes: NL_bin_34_GM001816, NL_bin_34_GM000945, NL_bin_34_GM000750, NL_bin_34_GM001760, NL_bin_34_GM002208, NL_bin_34_GM000861, NL_bin_34_GM001605, NL_bin_34_GM000174, NL_bin_34_GM000684, NL_bin_34_GM001467